# Cardiolipin Biosynthesis CL(18:2(9Z,12Z)/14:0/20:2(11Z,14Z)/18:2(9Z,12Z)) (SMP0656535)

Organism: Rattus norvegicus
Category: Metabolite Pathway / Metabolic
Propagated by homology from SMP0216729

## Summary
Cardiolipin (CL) is an important component of the inner mitochondrial membrane where it constitutes about 20% of the total lipid composition. It is essential for the optimal function of numerous enzymes that are involved in mitochondrial energy metabolism (Wikipedia). Cardiolipin biosynthesis occurs mainly in the mitochondria, but there also exists an alternative synthesis route for CDP-diacylglycerol that takes place in the endoplasmic reticulum. This second route may supplement this pathway. All membrane-localized enzymes are coloured dark green in the image. First, dihydroxyacetone phosphate (or glycerone phosphate) from glycolysis is used by the cytosolic enzyme glycerol-3-phosphate dehydrogenase [NAD(+)] to synthesize sn-glycerol 3-phosphate. Second, the mitochondrial outer membrane enzyme glycerol-3-phosphate acyltransferase esterifies an acyl-group to the sn-1 position of sn-glycerol 3-phosphate to form 1-acyl-sn-glycerol 3-phosphate (lysophosphatidic acid or LPA). Third, the enzyme 1-acyl-sn-glycerol-3-phosphate acyltransferase converts LPA into phosphatidic acid (PA or 1,2-diacyl-sn-glycerol 3-phosphate) by esterifying an acyl-group to the sn-2 position of the glycerol backbone. PA is then transferred to the inner mitochondrial membrane to continue cardiolipin synthesis. Fourth, magnesium-dependent phosphatidate cytidylyltransferase catalyzes the conversion of PA into CDP-diacylglycerol. Fifth, CDP-diacylglycerol--glycerol-3-phosphate 3-phosphatidyltransferase synthesizes phosphatidylglycerophosphate (PGP). Sixth, phosphatidylglycerophosphatase and protein-tyrosine phosphatase dephosphorylates PGP to form phosphatidylglycerol (PG). Last, cardiolipin synthase catalyzes the synthesis of cardiolipin by transferring a phosphatidyl group from a second CDP-diacylglycerol to PG. It requires a divalent metal cation cofactor.

## References
PMID 15057822, PMID 22673903, PMID 15489334, PMID 15632090